One subsystem of Generated from BioCyc Pathway/Genome Database (SystemsBioinformatics/pub-data), a genome-scale metabolic model of Pseudomonas putida KT2440: 4 reactions and 3 genes.

reaction | equation | compartment | EC | gene rule | PMID
(S)-Malate hydro-lyase | (S)-malate <=> fumarate + H2O | CCO-CYTOSOL | 4.2.1.2 | (PP_0944) or (PP_1755) | -
IDH (ambiguous) | D-threo-isocitrate + NADP+ <=> oxalosuccinate + NADPH + H+ | CCO-CYTOSOL | - | PP_4011 | -
Oxalosuccinate:NADP+ oxidoreductase (decarboxylating) | oxalosuccinate + H+ <=> CO2 + 2-oxoglutarate | CCO-CYTOSOL | - | PP_4011 | -
IDH (ambiguous) | D-threo-isocitrate + NADP+ <=> CO2 + 2-oxoglutarate + NADPH | CCO-CYTOSOL | 1.1.1.42 | PP_4011 | -

Genes: PP_0944, PP_1755, PP_4011

Subsystem: PWY-5913, TCA, TCA-GLYOX-BYPASS, FERMENTATION-PWY